Cardiolipin Biosynthesis CL(18:0/20:2(11Z,14Z)/18:0/22:5(4Z,7Z,10Z,13Z,16Z)) (SMP0650941)

Organism: Rattus norvegicus
Category: Metabolite Pathway / Metabolic
Propagated by homology from SMP0213034

Description:
Cardiolipin (CL) is an important component of the inner mitochondrial membrane where it constitutes about 20% of the total lipid composition. It is essential for the optimal function of numerous enzymes that are involved in mitochondrial energy metabolism (Wikipedia). Cardiolipin biosynthesis occurs mainly in the mitochondria, but there also exists an alternative synthesis route for CDP-diacylglycerol that takes place in the endoplasmic reticulum. This second route may supplement this pathway. All membrane-localized enzymes are coloured dark green in the image. First, dihydroxyacetone phosphate (or glycerone phosphate) from glycolysis is used by the cytosolic enzyme glycerol-3-phosphate dehydrogenase [NAD(+)] to synthesize sn-glycerol 3-phosphate. Second, the mitochondrial outer membrane enzyme glycerol-3-phosphate acyltransferase esterifies an acyl-group to the sn-1 position of sn-glycerol 3-phosphate to form 1-acyl-sn-glycerol 3-phosphate (lysophosphatidic acid or LPA). Third, the enzyme 1-acyl-sn-glycerol-3-phosphate acyltransferase converts LPA into phosphatidic acid (PA or 1,2-diacyl-sn-glycerol 3-phosphate) by esterifying an acyl-group to the sn-2 position of the glycerol backbone. PA is then transferred to the inner mitochondrial membrane to continue cardiolipin synthesis. Fourth, magnesium-dependent phosphatidate cytidylyltransferase catalyzes the conversion of PA into CDP-diacylglycerol. Fifth, CDP-diacylglycerol--glycerol-3-phosphate 3-phosphatidyltransferase synthesizes phosphatidylglycerophosphate (PGP). Sixth, phosphatidylglycerophosphatase and protein-tyrosine phosphatase dephosphorylates PGP to form phosphatidylglycerol (PG). Last, cardiolipin synthase catalyzes the synthesis of cardiolipin by transferring a phosphatidyl group from a second CDP-diacylglycerol to PG. It requires a divalent metal cation cofactor.

References:
PMID 15057822, PMID 22673903, PMID 15489334, PMID 15632090